Biosynthesis of secondary metabolites - Bombus fervidus (golden northern bumble bee)
KEGG pathway bfer01110
Organism: Bombus fervidus (golden northern bumble bee)
The steps and any description are KEGG's general ones. This genome's genes are matched to them by orthology.
Only part of this genome's gene assignments is listed here.
Class: Pathway map

Reactions
  4,4-Dimethyl-5alpha-cholesta-8,14,24-trien-3beta-ol <=> 14-Demethyllanosterol. 14-Demethyllanosterol + NADP+ <=> 4,4-Dimethyl-5alpha-cholesta-8,14,24-trien-3beta-ol + NADPH + H+ (R05639, EC 1.3.1.70). Catalysed by Delta14-sterol reductase (lamin-B receptor): Lbr (139992042).
  OPC8-CoA <=> trans-2-Enoyl-OPC8-CoA. OPC8-CoA + FAD <=> trans-2-Enoyl-OPC8-CoA + FADH2 (R07888, EC 1.3.3.6). Catalysed by acyl-CoA oxidase: LOC139987571 (139987571).
  OPC6-CoA <=> trans-2-Enoyl-OPC6-CoA. OPC6-CoA + FAD <=> trans-2-Enoyl-OPC6-CoA + FADH2 (R07892, EC 1.3.3.6). Catalysed by acyl-CoA oxidase: LOC139987571.
  OPC4-CoA <=> trans-2-Enoyl-OPC4-CoA. OPC4-CoA + FAD <=> trans-2-Enoyl-OPC4-CoA + FADH2 (R07896, EC 1.3.3.6). Catalysed by acyl-CoA oxidase: LOC139987571.
  Acetyl-CoA <=> Acetoacetyl-CoA. 2 Acetyl-CoA <=> CoA + Acetoacetyl-CoA (R00238, EC 2.3.1.16). Catalysed by acetyl-CoA acyltransferase 2: Yip2 (139986466).
  L-Glutamate <=> L-Glutamyl-tRNA(Glu). tRNA(Glu) + L-Glutamate + ATP <=> L-Glutamyl-tRNA(Glu) + Diphosphate + AMP (R05578, EC 6.1.1.17). Catalysed by glutamyl-tRNA synthetase: Glurs-m (139986232).
  Porphobilinogen <=> Hydroxymethylbilane. 4 Porphobilinogen + H2O <=> Hydroxymethylbilane + 4 Ammonia (R00084, EC 2.5.1.61). Catalysed by hydroxymethylbilane synthase: L(3)02640 (139989344).
  Uroporphyrinogen III <=> Coproporphyrinogen III. Uroporphyrinogen III <=> Coproporphyrinogen III + 4 CO2 (R03197, EC 4.1.1.37). Catalysed by uroporphyrinogen decarboxylase: Urod (139992554).
  Hydroxypyruvate <=> D-Glycerate. D-Glycerate + NAD+ <=> Hydroxypyruvate + NADH + H+ (R01388, EC 1.1.1.81). Catalysed by glyoxylate/hydroxypyruvate reductase: LOC139994245 (139994245), LOC139995480 (139995480).
  Hydroxypyruvate <=> D-Glycerate. D-Glycerate + NADP+ <=> Hydroxypyruvate + NADPH + H+ (R01392, EC 1.1.1.79, 1.1.1.81). Catalysed by glyoxylate/hydroxypyruvate reductase: LOC139994245, LOC139995480.
  Glycine <=> Ammonia. Glycine + Tetrahydrofolate + NAD+ <=> 5,10-Methylenetetrahydrofolate + Ammonia + CO2 + NADH + H+ (R01221, EC 1.4.1.27). Catalysed by dihydrolipoyl dehydrogenase: LOC139995549 (139995549).
  L-Methionine <=> S-Adenosyl-L-methionine. Orthophosphate + Diphosphate + S-Adenosyl-L-methionine <=> ATP + L-Methionine + H2O (R00177, EC 2.5.1.6). Catalysed by S-adenosylmethionine synthetase: Sam-s (139986881).
  Citrate <=> cis-Aconitate. Citrate <=> cis-Aconitate + H2O (R01325, EC 4.2.1.3). Catalysed by aconitate hydratase: LOC139990531 (139990531), LOC139992823 (139992823).
  cis-Aconitate <=> Isocitrate. Isocitrate <=> cis-Aconitate + H2O (R01900, EC 4.2.1.3). Catalysed by aconitate hydratase: LOC139990531, LOC139992823.
  (S)-Malate <=> Oxaloacetate. (S)-Malate + NAD+ <=> Oxaloacetate + NADH + H+ (R00342, EC 1.1.1.37). Catalysed by malate dehydrogenase: LOC139988362 (139988362), Mdh2 (139993889).
  L-Glutamine <=> Carbamoyl phosphate. 2 ATP + L-Glutamine + HCO3- + H2O <=> 2 ADP + Orthophosphate + L-Glutamate + Carbamoyl phosphate (R00575, EC 6.3.5.5). Catalysed by carbamoyl-phosphate synthase / aspartate carbamoyltransferase / dihydroorotase: Rudimentary (139991460).
  L-Aspartate <=> beta-Alanine. L-Aspartate <=> beta-Alanine + CO2 (R00489, EC 4.1.1.15). Catalysed by glutamate decarboxylase: Gad1 (139991302).
  Isopentenyl diphosphate + Dimethylallyl diphosphate <=> Geranyl diphosphate. Dimethylallyl diphosphate + Isopentenyl diphosphate <=> Diphosphate + Geranyl diphosphate (R01658, EC 2.5.1.1). Catalysed by geranylgeranyl diphosphate synthase, type III: Qm (139998161).
  Isopentenyl diphosphate + Geranyl diphosphate <=> trans,trans-Farnesyl diphosphate. Geranyl diphosphate + Isopentenyl diphosphate <=> Diphosphate + trans,trans-Farnesyl diphosphate (R02003, EC 2.5.1.10). Catalysed by geranylgeranyl diphosphate synthase, type III: Qm.
  Isopentenyl diphosphate + trans,trans-Farnesyl diphosphate <=> Geranylgeranyl diphosphate. trans,trans-Farnesyl diphosphate + Isopentenyl diphosphate <=> Diphosphate + Geranylgeranyl diphosphate (R02061, EC 2.5.1.29). Catalysed by geranylgeranyl diphosphate synthase, type III: Qm.
  Phenylpyruvate <=> L-Phenylalanine. L-Phenylalanine + 2-Oxoglutarate <=> Phenylpyruvate + L-Glutamate (R00694, EC 2.6.1.5). Catalysed by tyrosine aminotransferase: Tat (139995496).
  trans,trans-Farnesyl diphosphate <=> S-Farnesyl protein. trans,trans-Farnesyl diphosphate + Protein-cysteine <=> S-Farnesyl protein + Diphosphate (R09844, EC 2.5.1.58). Catalysed by protein farnesyltransferase/geranylgeranyltransferase type-1 subunit alpha: Fnta (139987913).
  Acetyl-CoA + Oxaloacetate <=> Citrate. ATP + Citrate + CoA <=> ADP + Orthophosphate + Acetyl-CoA + Oxaloacetate (R00352, EC 2.3.3.8). Catalysed by ATP citrate (pro-S)-lyase: Atpcl (139992997).
  Acetate <=> Acetyl-CoA. ATP + Acetate + CoA <=> AMP + Diphosphate + Acetyl-CoA (R00235, EC 6.2.1.1). Catalysed by acetyl-CoA synthetase: Accoas (139996369).
  Propanoyl-CoA + Acetyl-CoA <=> 2-Methylacetoacetyl-CoA. Propanoyl-CoA + Acetyl-CoA <=> CoA + 2-Methylacetoacetyl-CoA (R00927, EC 2.3.1.16). Catalysed by acetyl-CoA acyltransferase 2: Yip2.
  Pyruvate <=> Phosphoenolpyruvate. ATP + Pyruvate <=> ADP + Phosphoenolpyruvate (R00200, EC 2.7.1.40). Catalysed by pyruvate kinase: LOC139989692 (139989692).
  Pyruvate <=> Acetyl-CoA. Pyruvate + CoA + NAD+ <=> Acetyl-CoA + CO2 + NADH + H+ (R00209, EC 1.2.1.104). Catalysed by pyruvate dehydrogenase E1 component subunit beta: Pdhb (139989319); dihydrolipoyl dehydrogenase: LOC139995549.
  Sinapyl alcohol <=> Syringyl lignin (R03919, EC 1.11.1.7). Catalysed by peroxiredoxin 6: Prx6a (139995535).
  L-Tyrosine <=> 3-(4-Hydroxyphenyl)pyruvate. L-Tyrosine + 2-Oxoglutarate <=> 3-(4-Hydroxyphenyl)pyruvate + L-Glutamate (R00734, EC 2.6.1.5). Catalysed by tyrosine aminotransferase: Tat.
  Coniferyl alcohol <=> Guaiacyl lignin (R02596, EC 1.11.1.7). Catalysed by peroxiredoxin 6: Prx6a.
  4-Coumaryl alcohol <=> p-Hydroxyphenyl lignin (R04007, EC 1.11.1.7). Catalysed by peroxiredoxin 6: Prx6a.
  L-Glutamate <=> 2-Oxoglutarate. 2 L-Glutamate + NAD+ <=> L-Glutamine + 2-Oxoglutarate + NADH + H+ (R00093, EC 1.4.1.14). Catalysed by glutamate synthase (NADH): LOC139985990 (139985990).
  2-Oxoglutarate <=> Succinyl-CoA. 2-Oxoglutarate + CoA + NAD+ <=> Succinyl-CoA + CO2 + NADH + H+ (R08549, EC 1.2.1.105). Catalysed by 2-oxoglutarate dehydrogenase E1 component: Nc73ef (139986431); dihydrolipoyl dehydrogenase: LOC139995549.
  L-Glutamate <=> L-Glutamyl 5-phosphate. ATP + L-Glutamate <=> ADP + L-Glutamyl 5-phosphate (R00239, EC 2.7.2.11). Catalysed by delta-1-pyrroline-5-carboxylate synthetase: P5cs (139988487).
  Uroporphyrinogen I <=> Coproporphyrinogen I. Uroporphyrinogen I <=> Coproporphyrinogen I + 4 CO2 (R04972, EC 4.1.1.37). Catalysed by uroporphyrinogen decarboxylase: Urod.
  L-Serine <=> Pyruvate. L-Serine <=> Pyruvate + Ammonia (R00220, EC 4.3.1.19). Catalysed by threonine dehydratase: Srr (139992588).
  L-Serine <=> O-Phospho-L-serine. O-Phospho-L-serine + H2O <=> L-Serine + Orthophosphate (R00582, EC 3.1.3.3). Catalysed by phosphoserine phosphatase: Aay (139992300).
  L-Serine <=> L-Cysteine. L-Serine + Hydrogen sulfide <=> L-Cysteine + H2O (R00891, EC 4.2.1.22). Catalysed by cystathionine beta-synthase: Cbs (139992645).
  L-Serine <=> L-Cystathionine. L-Serine + L-Homocysteine <=> L-Cystathionine + H2O (R01290, EC 4.2.1.22). Catalysed by cystathionine beta-synthase: Cbs.
  L-Cystathionine <=> L-Homocysteine. L-Cystathionine + H2O <=> L-Homocysteine + Ammonia + Pyruvate (R01286, EC 4.4.1.13). Catalysed by kynurenine---oxoglutarate transaminase / cysteine-S-conjugate beta-lyase / glutamine---phenylpyruvate transaminase: Kyat (139986025).
  L-Homocysteine <=> L-Methionine. S-Methyl-L-methionine + L-Homocysteine <=> 2 L-Methionine (R11063, EC 2.1.1.10). Catalysed by homocysteine S-methyltransferase: LOC139989785 (139989785), LOC139989786 (139989786).
  2-Phospho-D-glycerate <=> 3-Phospho-D-glycerate (R01518, EC 5.4.2.11). Catalysed by 2,3-bisphosphoglycerate-dependent phosphoglycerate mutase: Pglym78 (139990551).
  Ammonia <=> L-Glutamine. L-Glutamine + H2O <=> L-Glutamate + Ammonia (R00256, EC 6.3.5.5). Catalysed by carbamoyl-phosphate synthase / aspartate carbamoyltransferase / dihydroorotase: Rudimentary.
  Links 1-Acylglycerol and Glycerol. 1-Acylglycerol + H2O <=> Glycerol + Fatty acid (R01351, EC 3.1.1.23). Catalysed by abhydrolase domain-containing protein 16A: LOC139995756 (139995756).
  1,2-Diacyl-sn-glycerol <=> Phosphatidate. Phosphatidate + H2O <=> 1,2-Diacyl-sn-glycerol + Orthophosphate (R02239, EC 3.1.3.4). Catalysed by phospholipid phosphatase: Wun (139994379); phosphatidate phosphatase LPIN: Lpin (139986900).
  Phosphatidate <=> 1-Acyl-sn-glycerol 3-phosphate. Phosphatidate + CoA <=> 1-Acyl-sn-glycerol 3-phosphate + Acyl-CoA (R02241, EC 2.3.1.51). Catalysed by lysocardiolipin and lysophospholipid acyltransferase: LOC139986593 (139986593).
  Phosphatidylcholine <=> (9Z,12Z,15Z)-Octadecatrienoic acid. Phosphatidylcholine + H2O <=> 1-Acyl-sn-glycero-3-phosphocholine + (9Z,12Z,15Z)-Octadecatrienoic acid (R07859, EC 3.1.1.4). Catalysed by secretory phospholipase A2: Gxivspla2 (139992864), LOC139993434 (139993434); calcium-independent phospholipase A2: Ipla2-via (139993042).
  Phosphatidylethanolamine <=> 1,2-Diacyl-sn-glycerol. Phosphatidylethanolamine + H2O <=> 1,2-Diacyl-sn-glycerol + Ethanolamine phosphate (R02052, EC 3.1.4.62). Catalysed by sphingomyelin synthase / ceramide phosphoethanolamine synthase / phosphatidylethanolamine phospholipase C: LOC139990179 (139990179); ceramide phosphoethanolamine synthase / phosphatidylethanolamine phospholipase C: Smsr (139989114).
  L-Glutamate 5-semialdehyde <=> L-Glutamyl 5-phosphate. L-Glutamate 5-semialdehyde + Orthophosphate + NADP+ <=> L-Glutamyl 5-phosphate + NADPH + H+ (R03313, EC 1.2.1.41). Catalysed by delta-1-pyrroline-5-carboxylate synthetase: P5cs.
  sn-Glycerol 3-phosphate <=> Glycerone phosphate. sn-Glycerol 3-phosphate + NAD+ <=> Glycerone phosphate + NADH + H+ (R00842, EC 1.1.1.8). Catalysed by glycerol-3-phosphate dehydrogenase (NAD+): Gpdh1 (139987211), LOC139987213 (139987213).
  2-Polyprenyl-3-methyl-6-methoxy-1,4-benzoquinone <=> 2-Polyprenyl-3-methyl-5-hydroxy-6-methoxy-1,4-benzoquinone. 2-Polyprenyl-3-methyl-6-methoxy-1,4-benzoquinone + NADH + Oxygen <=> 2-Polyprenyl-3-methyl-5-hydroxy-6-methoxy-1,4-benzoquinone + NAD+ + H2O (R13408, EC 1.14.13.253). Catalysed by 3-demethoxyubiquinone 3-hydroxylase (NADH): Coq7 (139992075).
  D-Fructose 1,6-bisphosphate <=> Glycerone phosphate + D-Glyceraldehyde 3-phosphate (R01068, EC 4.1.2.13). Catalysed by fructose-bisphosphate aldolase, class I: Ald1 (139997806).
  D-Glyceraldehyde 3-phosphate <=> Glycerone phosphate (R01015, EC 5.3.1.1). Catalysed by triosephosphate isomerase (TIM): Tpi (139995904).
  L-2-Aminoadipate <=> 2-Oxoadipate. L-2-Aminoadipate + 2-Oxoglutarate <=> 2-Oxoadipate + L-Glutamate (R01939, EC 2.6.1.39). Catalysed by kynurenine/2-aminoadipate aminotransferase: LOC139988630 (139988630).
  2-Oxoadipate <=> Glutaryl-CoA. 2-Oxoadipate + CoA + NAD+ <=> Glutaryl-CoA + CO2 + NADH + H+ (R01933, EC 1.2.1.-). Catalysed by dihydrolipoyl dehydrogenase: LOC139995549.
  L-2-Aminoadipate 6-semialdehyde <=> N6-(L-1,3-Dicarboxypropyl)-L-lysine. N6-(L-1,3-Dicarboxypropyl)-L-lysine + NAD+ + H2O <=> L-Glutamate + L-2-Aminoadipate 6-semialdehyde + NADH + H+ (R02313, EC 1.5.1.9). Catalysed by alpha-aminoadipic semialdehyde synthase: Lkrsdh (139986776).
  N6-(L-1,3-Dicarboxypropyl)-L-lysine <=> L-Lysine. N6-(L-1,3-Dicarboxypropyl)-L-lysine + NADP+ + H2O <=> L-Lysine + 2-Oxoglutarate + NADPH + H+ (R00716, EC 1.5.1.8). Catalysed by alpha-aminoadipic semialdehyde synthase: Lkrsdh.
  L-Arginine <=> L-Citrulline. 2 L-Arginine + 4 Oxygen + 3 NADPH + 3 H+ <=> 2 Nitric oxide + 2 L-Citrulline + 3 NADP+ + 4 H2O (R00557, EC 1.14.13.39). Catalysed by nitric-oxide synthase, brain: Nos (139985494).
  Isocitrate <=> 2-Oxoglutarate. Isocitrate + NAD+ <=> 2-Oxoglutarate + CO2 + NADH + H+ (R00709, EC 1.1.1.41). Catalysed by isocitrate dehydrogenase (NAD+): Idh3b (139988088), Idh3a (139990459), Idh3g (139995836).
  (S)-Malate <=> Fumarate. (S)-Malate <=> Fumarate + H2O (R01082, EC 4.2.1.2). Catalysed by fumarate hydratase, class II: LOC139986143 (139986143).
  D-Glucose 1-phosphate <=> alpha-D-Glucose 6-phosphate (R00959, EC 5.4.2.2). Catalysed by phosphoglucomutase: Pgm1 (139990756).
  6-Phospho-D-gluconate <=> D-Ribulose 5-phosphate. 6-Phospho-D-gluconate + NADP+ <=> D-Ribulose 5-phosphate + CO2 + NADPH + H+ (R01528, EC 1.1.1.44). Catalysed by 6-phosphogluconate dehydrogenase: Pgd (139995953).
  6-Phospho-D-gluconate <=> D-Ribulose 5-phosphate. 6-Phospho-D-gluconate + NAD+ <=> D-Ribulose 5-phosphate + CO2 + NADH + H+ (R10221, EC 1.1.1.343). Catalysed by 6-phosphogluconate dehydrogenase: Pgd.
  D-Glucose 1-phosphate <=> D-Glucose 6-phosphate (R08639, EC 5.4.2.2). Catalysed by phosphoglucomutase: Pgm1.
  D-Glucose 6-phosphate <=> D-Glucose. ATP + D-Glucose <=> ADP + D-Glucose 6-phosphate (R00299, EC 2.7.1.1). Catalysed by hexokinase: LOC139990330 (139990330), Hex-a (139991144).
  D-Glucose 6-phosphate <=> 1D-myo-Inositol 3-phosphate (R07324, EC 5.5.1.4). Catalysed by myo-inositol-1-phosphate synthase: Inos (139986115).
  1D-myo-Inositol 3-phosphate <=> myo-Inositol. 1D-myo-Inositol 3-phosphate + H2O <=> myo-Inositol + Orthophosphate (R01187, EC 3.1.3.25). Catalysed by myo-inositol-1(or 4)-monophosphatase: LOC139996638 (139996638).
  Succinate <=> Succinyl-CoA. GTP + Succinate + CoA <=> GDP + Orthophosphate + Succinyl-CoA (R00432, EC 6.2.1.4). Catalysed by succinyl-CoA synthetase alpha subunit: Scsalpha1 (139989859).
  Succinate <=> Succinyl-CoA. ITP + Succinate + CoA <=> IDP + Orthophosphate + Succinyl-CoA (R00727, EC 6.2.1.4). Catalysed by succinyl-CoA synthetase alpha subunit: Scsalpha1.
  Succinate <=> Fumarate. Quinone + Succinate <=> Hydroquinone + Fumarate (R02164, EC 1.3.5.1). Catalysed by succinate dehydrogenase (ubiquinone) cytochrome b560 subunit: LOC139993247 (139993247).
  L-Threonine <=> 2-Oxobutanoate. L-Threonine <=> 2-Oxobutanoate + Ammonia (R00996, EC 4.3.1.19). Catalysed by threonine dehydratase: Srr.
  Xanthosine 5'-phosphate <=> Xanthosine. Xanthosine 5'-phosphate + H2O <=> Xanthosine + Orthophosphate (R02719, EC 3.1.3.5). Catalysed by 5'-nucleotidase: Nt5b (139990970).
  Ethanol <=> Acetaldehyde. Ethanol + NADP+ <=> Acetaldehyde + NADPH + H+ (R00746, EC 1.1.1.2). Catalysed by alcohol dehydrogenase (NADP+): LOC139992200 (139992200).
  Butanoyl-CoA <=> Crotonoyl-CoA. Butanoyl-CoA + FAD <=> FADH2 + Crotonoyl-CoA (R01175, EC 1.3.3.6, 1.3.8.7). Catalysed by acyl-CoA oxidase: LOC139987571; acyl-CoA dehydrogenase: Mcad (139993547).
  alpha-D-Glucose <=> beta-D-Glucose (R01602, EC 5.1.3.3). Catalysed by aldose 1-epimerase: LOC139994284 (139994284), LOC139995436 (139995436).
  beta-D-Glucose <=> beta-D-Glucose 6-phosphate. ATP + beta-D-Glucose <=> ADP + beta-D-Glucose 6-phosphate (R01600, EC 2.7.1.1). Catalysed by hexokinase: LOC139990330, Hex-a.
  alpha-D-Glucose <=> alpha-D-Glucose 6-phosphate. ATP + alpha-D-Glucose <=> ADP + alpha-D-Glucose 6-phosphate (R01786, EC 2.7.1.1). Catalysed by hexokinase: LOC139990330, Hex-a.
  (S)-2-Methylbutanoyl-CoA <=> 2-Methylbut-2-enoyl-CoA. (S)-2-Methylbutanoyl-CoA + Acceptor <=> 2-Methylbut-2-enoyl-CoA + Reduced acceptor (R03172, EC 1.3.8.7). Catalysed by acyl-CoA dehydrogenase: Mcad.
  5-Phosphoribosylamine <=> 5'-Phosphoribosylglycinamide. ATP + 5-Phosphoribosylamine + Glycine <=> ADP + Orthophosphate + 5'-Phosphoribosylglycinamide (R04144, EC 6.3.4.13). Catalysed by phosphoribosylamine--glycine ligase / phosphoribosylglycinamide formyltransferase / phosphoribosylformylglycinamidine cyclo-ligase: Gart (139985428).
  5'-Phosphoribosylglycinamide <=> 5'-Phosphoribosyl-N-formylglycinamide. 10-Formyltetrahydrofolate + 5'-Phosphoribosylglycinamide <=> Tetrahydrofolate + 5'-Phosphoribosyl-N-formylglycinamide (R04325, EC 2.1.2.2). Catalysed by phosphoribosylamine--glycine ligase / phosphoribosylglycinamide formyltransferase / phosphoribosylformylglycinamidine cyclo-ligase: Gart.
  5'-Phosphoribosyl-N-formylglycinamide <=> 2-(Formamido)-N1-(5'-phosphoribosyl)acetamidine. ATP + 5'-Phosphoribosyl-N-formylglycinamide + L-Glutamine + H2O <=> ADP + Orthophosphate + 2-(Formamido)-N1-(5'-phosphoribosyl)acetamidine + L-Glutamate (R04463, EC 6.3.5.3). Catalysed by phosphoribosylformylglycinamidine synthase: Pfas (139995505).
  2-(Formamido)-N1-(5'-phosphoribosyl)acetamidine <=> Aminoimidazole ribotide. ATP + 2-(Formamido)-N1-(5'-phosphoribosyl)acetamidine <=> ADP + Orthophosphate + Aminoimidazole ribotide (R04208, EC 6.3.3.1). Catalysed by phosphoribosylamine--glycine ligase / phosphoribosylglycinamide formyltransferase / phosphoribosylformylglycinamidine cyclo-ligase: Gart.
  1-(5-Phospho-D-ribosyl)-5-amino-4-imidazolecarboxylate <=> Aminoimidazole ribotide. 1-(5-Phospho-D-ribosyl)-5-amino-4-imidazolecarboxylate <=> Aminoimidazole ribotide + CO2 (R04209, EC 4.1.1.21). Catalysed by phosphoribosylaminoimidazole carboxylase / phosphoribosylaminoimidazole-succinocarboxamide synthase: Paics (139985370).
  1-(5-Phospho-D-ribosyl)-5-amino-4-imidazolecarboxylate <=> 1-(5'-Phosphoribosyl)-5-amino-4-(N-succinocarboxamide)-imidazole. ATP + 1-(5-Phospho-D-ribosyl)-5-amino-4-imidazolecarboxylate + L-Aspartate <=> ADP + Orthophosphate + 1-(5'-Phosphoribosyl)-5-amino-4-(N-succinocarboxamide)-imidazole (R04591, EC 6.3.2.6). Catalysed by phosphoribosylaminoimidazole carboxylase / phosphoribosylaminoimidazole-succinocarboxamide synthase: Paics.
  1,7-Dimethylxanthine <=> 1,7-Dimethyluric acid. 1,7-Dimethylxanthine + Oxygen + H2O <=> 1,7-Dimethyluric acid + Hydrogen peroxide (R07977, EC 1.17.3.2). Catalysed by xanthine dehydrogenase/oxidase: Ry (139987036), LOC139994866 (139994866).
  Very-long-chain trans-2,3-dehydroacyl-CoA <=> Very-long-chain acyl-CoA. Very-long-chain acyl-CoA + NADP+ <=> Very-long-chain trans-2,3-dehydroacyl-CoA + NADPH + H+ (R10828, EC 1.3.1.93). Catalysed by very-long-chain enoyl-CoA reductase: LOC139991899 (139991899).
  D-Fructose <=> D-Fructose 6-phosphate. ATP + D-Fructose <=> ADP + D-Fructose 6-phosphate (R00760, EC 2.7.1.1). Catalysed by hexokinase: LOC139990330, Hex-a.
  UDP-glucose <=> alpha,alpha'-Trehalose 6-phosphate. UDP-glucose + alpha-D-Glucose 6-phosphate <=> UDP + alpha,alpha'-Trehalose 6-phosphate (R02737, EC 2.4.1.15). Catalysed by trehalose 6-phosphate synthase/phosphatase: Tps1 (139987039).
  alpha,alpha'-Trehalose 6-phosphate <=> alpha,alpha-Trehalose. alpha,alpha'-Trehalose 6-phosphate + H2O <=> alpha,alpha-Trehalose + Orthophosphate (R02778, EC 3.1.3.12). Catalysed by trehalose 6-phosphate synthase/phosphatase: Tps1.
  (S)-3-Methyl-2-oxopentanoic acid + Enzyme N6-(lipoyl)lysine <=> [Dihydrolipoyllysine-residue (2-methylpropanoyl)transferase] S-(2-methylbutanoyl)dihydrolipoyllysine + CO2 (R04225, EC 1.2.4.4). Catalysed by 2-oxoisovalerate dehydrogenase E1 component subunit alpha: Bckdha (139991870).
  Enzyme N6-(dihydrolipoyl)lysine + NAD+ <=> Enzyme N6-(lipoyl)lysine + NADH + H+ (R07618, EC 1.8.1.4). Catalysed by dihydrolipoyl dehydrogenase: LOC139995549.

Modules complete in this genome
  Heme biosynthesis, animals and fungi, glycine => heme (M00868)
